Organism: Homo sapiens
Category: Metabolite Pathway / Metabolic

## Description
A triglyceride (TG, triacylglycerol, TAG, or triacylglyceride) is an ester derived from glycerol and three fatty acids. Triglycerides are the main constituents of body fat in humans and other animals, as well as vegetable fat. They are also present in the blood to enable the bidirectional transference of adipose fat and blood glucose from the liver, and are a major component of human skin oils. (Wikipedia) De novo biosynthesis of triglycerides is also known as the phosphatidic acid pathway, and it is mainly associated with the liver and adipose tissue. All membrane-localized enzymes are coloured dark green in the image. First, dihydroxyacetone phosphate (or glycerone phosphate) from glycolysis is used by the cytosolic enzyme glycerol-3-phosphate dehydrogenase [NAD(+)] to synthesize sn-glycerol 3-phosphate. Second, the mitochondrial outer membrane enzyme glycerol-3-phosphate acyltransferase esterifies an acyl-group to the sn-1 position of sn-glycerol 3-phosphate to form 1-acyl-sn-glycerol 3-phosphate (lysophosphatidic acid or LPA). The next three steps are localized to the endoplasmic reticulum membrane. The enzyme 1-acyl-sn-glycerol-3-phosphate acyltransferase converts LPA into phosphatidic acid (1,2-diacyl-sn-glycerol 3-phosphate) by esterifying an acyl-group to the sn-2 position of the glycerol backbone. Next, magnesium-dependent phosphatidate phosphatase catalyzes the conversion of phosphatidic acid into diacylglycerol. Last, the enzyme diacylglycerol O-acyltransferase synthesizes triacylglycerol from diacylglycerol and a fatty acyl-CoA.

## Reactions
1. NADH + Dihydroxyacetone phosphate + Hydrogen Ion => NAD + Glycerol 3-phosphate; catalyst: Glycerol-3-phosphate dehydrogenase [NAD(+)], cytoplasmic (GPD1)
2. Eicosanoyl-CoA + Glycerol 3-phosphate => Coenzyme A + LPA(20:0/0:0); catalyst: Glycerol-3-phosphate acyltransferase 1, mitochondrial (GPAM)
3. LPA(20:0/0:0) + Pentadecanoyl-CoA => Coenzyme A + PA(20:0/15:0); catalyst: 1-acyl-sn-glycerol-3-phosphate acyltransferase alpha (AGPAT1)
4. Water + PA(20:0/15:0) => DG(20:0/15:0/0:0) + Phosphate; catalyst: Phosphatidate phosphatase LPIN1 (LPIN1)
5. DG(20:0/15:0/0:0) + Palmitoleyl-CoA => Coenzyme A + TG(20:0/15:0/16:1(9Z)); catalyst: Diacylglycerol O-acyltransferase 1 (DGAT1)

## Linked pathways
Glycolysis via Dihydroxyacetone phosphate

## Proteins
Glycerol-3-phosphate acyltransferase 1, mitochondrial (GPAM, Q9HCL2); Glycerol-3-phosphate dehydrogenase [NAD(+)], cytoplasmic (GPD1, P21695); 1-acyl-sn-glycerol-3-phosphate acyltransferase alpha (AGPAT1, Q99943); Diacylglycerol O-acyltransferase 1 (DGAT1, O75907); Phosphatidate phosphatase LPIN1 (LPIN1, Q14693)

## Metabolites
Coenzyme A; DG(20:0/15:0/0:0); Dihydroxyacetone phosphate; Eicosanoyl-CoA; Glycerol 3-phosphate; Hydrogen Ion; LPA(20:0/0:0); NAD; NADH; PA(20:0/15:0); Palmitoleyl-CoA; Pentadecanoyl-CoA; Phosphate; TG(20:0/15:0/16:1(9Z)); Water

## References
PMID 18238778, PMID 21873652, PMID 16214399, PMID 8944226, PMID 24549054, PMID 7772607, PMID 14702039, PMID 17974005

Pathway: De Novo Triacylglycerol Biosynthesis TG(20:0/15:0/16:1(9Z)) (SMP0018890, PW019765)